One subsystem of P2_F9 (Mvgnu/glyclact), a genome-scale metabolic model of an organism or community that the file does not name: 4 reactions and 1 gene.
The model file names no subsystems; reactions are grouped by the subsystem or pathway that their identifiers have in BiGG, VMH, KEGG or MetaCyc, so a group may be only a fragment of its pathway.

1. ORNR
   Ornithine → D-Ornithine  (cytosol)
   Genes: MMFFGEPD_05481

2. O45AM
   D-Ornithine → (2R,4S)-2,4-diaminopentanoate + H+  (cytosol)

3. DOP1
   (2R,4S)-2,4-diaminopentanoate + H2O + Nicotinamide adenine dinucleotide phosphate → 2-amino-4-oxopentanoate + Nicotinamide adenine dinucleotide phosphate - reduced + Ammonium  (cytosol)

4. A24T
   2-amino-4-oxopentanoate + Coenzyme A → Acetyl-CoA + D-Alanine  (cytosol)

Subsystem: D-Arginine and D-ornithine metabolism